Citrate cycle (TCA cycle) in Sulfolobus acidocaldarius Ron12/I
Subsystem of Path2Models BMID000000142769, a genome-scale metabolic model of Sulfolobus acidocaldarius Ron12/I. It holds 25 reactions and 27 genes.
The model assigns no subsystems; reactions are grouped by the KEGG pathway of their KEGG reaction, so a group may be only a fragment of its pathway. Arrows are two-way because the pipeline did not curate directions.

- H(+) + oxalatosuccinate(3-) <=> CO(2) + 2-oxoglutarate in the intracellular. oxalosuccinate carboxy-lyase (2-oxoglutarate-forming) (EC 1.1.1.41, 1.1.1.42, 4.1.1.-), encoded by SACRON12I_RS11485.
- 2 H(+) + CO(2) + 2 reduced ferredoxin + succinyl-CoA(5-) <=> CoA + 2 oxidized ferredoxin + 2-oxoglutarate in the intracellular. 2-oxoglutarate:ferredoxin oxidoreductase (decarboxylating) (EC 1.2.7.3), encoded by SACRON12I_RS01005 or SACRON12I_RS01010 or SACRON12I_RS11160 or SACRON12I_RS11165 or SACRON12I_RS00645 or SACRON12I_RS01655.
- NAD(+) + isocitrate(3-) <=> NADH(2-) + CO(2) + 2-oxoglutarate in the intracellular. Isocitrate:NAD+ oxidoreductase (decarboxylating) (EC 1.1.1.286, 1.1.1.41), encoded by SACRON12I_RS11485.
- 2 H(+) + 2-oxoglutarate + Thiamine diphosphate <=> CO(2) + 3-Carboxy-1-hydroxypropyl-ThPP in the intracellular. R00621 (EC 1.2.4.2), encoded by SACRON12I_RS00645 or SACRON12I_RS01005 or SACRON12I_RS01010 or SACRON12I_RS01655 or SACRON12I_RS11160 or SACRON12I_RS11165.
- [Dihydrolipoyllysine-residue succinyltransferase] S-succinyldihydrolipoyllysine + Thiamine diphosphate <=> 3-Carboxy-1-hydroxypropyl-ThPP + Enzyme N6-(lipoyl)lysine in the intracellular. R03316 (EC 1.2.4.2), encoded by SACRON12I_RS00645 or SACRON12I_RS01005 or SACRON12I_RS01010 or SACRON12I_RS01655 or SACRON12I_RS11160 or SACRON12I_RS11165.
- H(+) + NADH(2-) + Enzyme N6-(lipoyl)lysine <=> dihydrolipoylprotein + NAD(+) in the intracellular. enzyme N6-(dihydrolipoyl)lysine:NAD+ oxidoreductase (EC 1.8.1.4), encoded by SACRON12I_RS00645 or SACRON12I_RS01655 or SACRON12I_RS01005 or SACRON12I_RS01010 or SACRON12I_RS11160 or SACRON12I_RS11165 or SACRON12I_RS05190 or SACRON12I_RS10880 or SACRON12I_RS10885 or SACRON12I_RS10890 or porB.
- dihydrolipoylprotein + succinyl-CoA(5-) <=> CoA + [Dihydrolipoyllysine-residue succinyltransferase] S-succinyldihydrolipoyllysine in the intracellular. succinyl-CoA:enzyme N6-(dihydrolipoyl)lysine S-succinyltransferase (EC 2.3.1.61), encoded by SACRON12I_RS00645 or SACRON12I_RS01005 or SACRON12I_RS01010 or SACRON12I_RS01655 or SACRON12I_RS11160 or SACRON12I_RS11165.
- dihydrolipoylprotein + acetyl-CoA(4-) <=> CoA + [Dihydrolipoyllysine-residue acetyltransferase] S-acetyldihydrolipoyllysine in the intracellular. acetyl-CoA:enzyme N6-(dihydrolipoyl)lysine S-acetyltransferase (EC 2.3.1.12), encoded by SACRON12I_RS00645 or SACRON12I_RS01655 or SACRON12I_RS05190 or SACRON12I_RS10880 or SACRON12I_RS10885 or SACRON12I_RS10890 or porB.
- H(+) + [Dihydrolipoyllysine-residue acetyltransferase] S-acetyldihydrolipoyllysine + Thiamine diphosphate <=> 2-Hydroxyethyl-ThPP + Enzyme N6-(lipoyl)lysine in the intracellular. R03270 (EC 1.2.4.1), encoded by SACRON12I_RS00645 or SACRON12I_RS01655 or SACRON12I_RS05190 or SACRON12I_RS10880 or SACRON12I_RS10885 or SACRON12I_RS10890 or porB.
- H(+) + H(+) + pyruvate + Thiamine diphosphate <=> CO(2) + 2-Hydroxyethyl-ThPP in the intracellular. pyruvate:thiamin diphosphate acetaldehydetransferase (decarboxylating) (EC 1.2.4.1, 2.2.1.6, 4.1.1.1), encoded by SACRON12I_RS05420 or SACRON12I_RS07440 or SACRON12I_RS11035 or SACRON12I_RS00645 or SACRON12I_RS01655 or SACRON12I_RS05190 or SACRON12I_RS10880 or SACRON12I_RS10885 or SACRON12I_RS10890 or porB.
- H(+) + oxaloacetate + GTP <=> CO(2) + GDP(2-) + phosphoenolpyruvate in the intracellular. GTP:oxaloacetate carboxy-lyase (adding GTP;phosphoenolpyruvate-forming) (EC 4.1.1.32), encoded by SACRON12I_RS05240 or ppcA.
- H(+) + CO(2) + phosphoenolpyruvate + IDP <=> ITP(3-) + oxaloacetate in the intracellular. ITP:oxaloacetate carboxy-lyase (adding ITP; phosphoenolpyruvate-forming) (EC 4.1.1.32, 4.1.1.49), encoded by SACRON12I_RS05240 or ppcA.
- H(+) + phosphate + IDP + succinyl-CoA(5-) <=> CoA + succinate(2-) + ITP(3-) in the intracellular. Succinate:CoA ligase (IDP-forming) (EC 6.2.1.4), encoded by SACRON12I_RS06040 or sucD.
- ADP + phosphate + succinyl-CoA(5-) <=> CoA + succinate(2-) + ATP in the intracellular. Succinate:CoA ligase (ADP-forming) (EC 6.2.1.4, 6.2.1.5), encoded by SACRON12I_RS06040 or sucD.
- H(+) + CoA + succinate(2-) + GTP <=> GDP(2-) + phosphate + succinyl-CoA(5-) in the intracellular. Succinate:CoA ligase (GDP-forming) (EC 6.2.1.4), encoded by SACRON12I_RS06040 or sucD.
- succinate(2-) + Ubiquinone <=> Ubiquinol + fumarate(2-) in the intracellular. Succinate:ubiquinone oxidoreductase (EC 1.3.5.1), encoded by SACRON12I_RS11835 or SACRON12I_RS11840 or SACRON12I_RS04690.
- H2O + fumarate(2-) <=> (S)-malate in the intracellular. (S)-malate hydro-lyase (fumarate-forming) (EC 4.2.1.2), encoded by SACRON12I_RS00580.
- H(+) + NADH(2-) + oxaloacetate <=> NAD(+) + (S)-malate in the intracellular. (S)-malate:NAD+ oxidoreductase (EC 1.1.1.299, 1.1.1.37, 1.1.1.38), encoded by SACRON12I_RS01200.
- H2O + acetyl-CoA(4-) + oxaloacetate <=> H(+) + CoA + citrate in the intracellular. acetyl-CoA:oxaloacetate C-acetyltransferase (thioester-hydrolysing) (EC 2.3.3.1, 2.3.3.3, 4.1.3.7), encoded by gltA or SACRON12I_RS01525.
- H2O + cis-aconitate(3-) <=> citrate in the intracellular. citrate hydro-lyase (cis-aconitate-forming) (EC 4.2.1.3, 4.2.1.4), encoded by acnA.
- CoA + citrate + ATP <=> acetyl-CoA(4-) + oxaloacetate + ADP + phosphate in the intracellular. acetyl-CoA:oxaloacetate C-acetyltransferase [(pro-S)-carboxymethyl-forming, ADP-phosphorylating] (EC 2.3.3.8, 4.1.3.6), encoded by gltA or SACRON12I_RS01525.
- H(+) + CO(2) + reduced ferredoxin + acetyl-CoA(4-) <=> CoA + oxidized ferredoxin + pyruvate in the intracellular. pyruvate:ferredoxin 2-oxidoreductase (CoA-acetylating) (EC 1.2.7.-, 1.2.7.1), encoded by SACRON12I_RS05190 or SACRON12I_RS10880 or SACRON12I_RS10885 or SACRON12I_RS10890 or porB or SACRON12I_RS00645 or SACRON12I_RS01655.
- CO(2) + ADP + phosphoenolpyruvate <=> ATP + oxaloacetate in the intracellular. ATP:oxaloacetate carboxy-lyase (transphosphorylating;phosphoenolpyruvate-forming) (EC 4.1.1.49), encoded by ppcA or SACRON12I_RS05240.
- H(+) + oxalatosuccinate(3-) + NADPH <=> NADP(+) + isocitrate(3-) in the intracellular. Isocitrate:NADP+ oxidoreductase (EC 1.1.1.42), encoded by SACRON12I_RS11485.
- H2O + cis-aconitate(3-) <=> isocitrate(3-) in the intracellular. isocitrate hydro-lyase (cis-aconitate-forming) (EC 4.2.1.3), encoded by acnA.